AGORA2 Acinetobacter baumannii AB TG19617: Glycine, serine, alanine, and threonine metabolism
Organism: Acinetobacter baumannii AB TG19617
22 reactions and 25 genes.

1. Aminoacetone:Oxygen Oxidoreductase (Deaminating) (Flavin-Containing), EC 1.4.3.21, 1.4.3.4, 1.4.3.6
   ammonioacetone + Water + O2 => Hydrogen peroxide + methylglyoxal + Ammonium  (cytosol)
   Genes: B770_RS0101960
   Rhea 28189; KEGG R02529; MetaNetX MNXR95149

2. aspartate kinase, irreversible
   L-aspartate + ATP => 4-Phospho-L-aspartate + ADP  (cytosol)
   Genes: 1221273.3.977.peg

3. aspartate-semialdehyde dehydrogenase, EC 1.2.1.11
   L-Aspartate 4-semialdehyde + Nicotinamide adenine dinucleotide phosphate + hydrogenphosphate <=> 4-Phospho-L-aspartate + proton + Nicotinamide adenine dinucleotide phosphate - reduced  (cytosol)
   Genes: 1221273.3.2067_2.peg
   MetaNetX MNXR832

4. choline dehydrogenase, EC 1.1.1.-, 1.1.1.1
   Choline + Nicotinamide adenine dinucleotide => betaine aldehyde + proton + Nicotinamide adenine dinucleotide - reduced  (cytosol)
   Genes: B770_RS0118445
   Rhea 33054; KEGG R08557; MetaNetX MNXR96697

5. betaine-aldehyde dehydrogenase, EC 1.2.1.8
   betaine aldehyde + Water + Nicotinamide adenine dinucleotide => glycine betaine + 2 proton + Nicotinamide adenine dinucleotide - reduced  (cytosol)
   Genes: B770_RS0118440
   Rhea 15308; KEGG R02565; MetaNetX MNXR96237

6. betaine-aldehyde dehydrogenase, EC 1.2.1.8
   betaine aldehyde + Water + Nicotinamide adenine dinucleotide phosphate => glycine betaine + 2 proton + Nicotinamide adenine dinucleotide phosphate - reduced  (cytosol)
   Genes: B770_RS0118440
   Rhea 30070; KEGG R02566; MetaNetX MNXR96238

7. pro-D[c]:oxygen oxidoreductase (deaminating), EC 1.4.3.3
   O2 + D-proline => 1-pyrroline-2-carboxylate + Hydrogen peroxide + proton  (cytosol)
   Genes: B770_RS0106675
   MetaNetX MNXR68756

8. glycerate dehydrogenase, EC 1.1.1.29
   proton + 3-hydroxypyruvate + Nicotinamide adenine dinucleotide - reduced <=> D-glycerate + Nicotinamide adenine dinucleotide  (cytosol)
   Genes: B770_RS0104450
   MetaNetX MNXR2769

9. Glycerate dehydrogenase (NADP), EC 1.1.1.79, 1.1.1.81
   proton + 3-hydroxypyruvate + Nicotinamide adenine dinucleotide phosphate - reduced <=> D-glycerate + Nicotinamide adenine dinucleotide phosphate  (cytosol)
   Genes: B770_RS0104450
   MetaNetX MNXR3016

10. homoserine dehydrogenase (NADH), EC 1.1.1.3
   L-homoserine + Nicotinamide adenine dinucleotide <=> L-Aspartate 4-semialdehyde + proton + Nicotinamide adenine dinucleotide - reduced  (cytosol)
   Genes: 1221273.3.1098.peg or 1221273.3.252.peg
   MetaNetX MNXR3044

11. homoserine dehydrogenase (NADPH), EC 1.1.1.3
   L-homoserine + Nicotinamide adenine dinucleotide phosphate <=> L-Aspartate 4-semialdehyde + proton + Nicotinamide adenine dinucleotide phosphate - reduced  (cytosol)
   Genes: 1221273.3.1098.peg or 1221273.3.252.peg
   MetaNetX MNXR3045

12. homoserine kinase, EC 2.7.1.39
   ATP + L-homoserine => ADP + proton + O-phosphonato-L-homoserine(2-)  (cytosol)
   Genes: 1221273.3.1682_6.peg
   Rhea 13988; KEGG R01771; MetaNetX MNXR100737

13. Threonine Synthase, EC 4.2.3.1
   Water + O-phosphonato-L-homoserine(2-) => hydrogenphosphate + L-threonine  (cytosol)
   Genes: 1221273.3.1097.peg
   KEGG R01466; MetaNetX MNXR104846

14. L-Threonine Deaminase, EC 4.3.1.19
   L-threonine => 2-Oxobutanoate + Ammonium  (cytosol)
   Genes: 1221273.3.3269_2.peg or 1221273.3.450_3.peg
   KEGG R00996; MetaNetX MNXR104714

15. 3-Phospho-D-glycerateNAD+ 2-oxidoreductase, EC 1.1.1.95
   3-Phospho-D-glycerate + Nicotinamide adenine dinucleotide <=> 3-phosphonatooxypyruvate(3-) + proton + Nicotinamide adenine dinucleotide - reduced  (cytosol)
   Genes: B770_RS0109040
   MetaNetX MNXR4184

16. Phosphoserine Transaminase, EC 2.6.1.52
   3-phosphonatooxypyruvate(3-) + L-glutamate => 2-Oxoglutarate + O-Phospho-L-serine  (cytosol)
   Genes: 1221273.3.3054_2.peg
   Rhea 14332; KEGG R04173; MetaNetX MNXR103225

17. Phosphoserine Phosphatase (L-Serine), EC 3.1.3.3
   Water + O-Phospho-L-serine => hydrogenphosphate + L-serine  (cytosol)
   Genes: 1221273.3.1541_4.peg or 1221273.3.1887_4.peg or 1221273.3.2050_4.peg or 1221273.3.3143_4.peg or 1221273.3.3252_4.peg
   Rhea 21211; KEGG R00582; MetaNetX MNXR103260

18. Glycine Hydroxymethyltransferase, Reversible, EC 2.1.2.1
   L-serine + 5,6,7,8-Tetrahydrofolate <=> Glycine + Water + 5,10-Methylenetetrahydrofolate  (cytosol)
   Genes: 1221273.3.931.peg
   Rhea 15484; KEGG R00945; MetaNetX MNXR100142

19. glycine-cleavage complex, EC 1.4.4.2
   Glycine + proton + Lipoylprotein => S-Aminomethyldihydrolipoylprotein + Carbon dioxide  (cytosol)
   Genes: B770_RS0114170
   MetaNetX MNXR55549

20. glycine cleavage complex, EC 2.1.2.10
   S-Aminomethyldihydrolipoylprotein + 5,6,7,8-Tetrahydrofolate => Dihydrolipolprotein + 5,10-Methylenetetrahydrofolate + Ammonium  (cytosol)
   Genes: unknown gene and B770_RS0100440
   MetaNetX MNXR82977

21. glycine-cleavage complex, EC 1.8.1.4
   Dihydrolipolprotein + Nicotinamide adenine dinucleotide => proton + Lipoylprotein + Nicotinamide adenine dinucleotide - reduced  (cytosol)
   Genes: B770_RS0117525 or (B770_RS0114170 and B770_RS0100440) or (B770_RS0100440 and unknown genes
   MetaNetX MNXR2572

22. d_Serine deaminase, EC 4.3.1.18
   D-serine => Ammonium + Pyruvate  (cytosol)
   Genes: B770_RS0118205
   MetaNetX MNXR84189

Genes: B770_RS0101960, 1221273.3.2067_2.peg, 1221273.3.977.peg, B770_RS0118440, B770_RS0118445, B770_RS0106675, B770_RS0114170, B770_RS0100440, B770_RS0117525, 1221273.3.931.peg, B770_RS0104450, 1221273.3.1098.peg, 1221273.3.252.peg, 1221273.3.1682_6.peg, B770_RS0109040, 1221273.3.3054_2.peg, 1221273.3.1541_4.peg, 1221273.3.1887_4.peg, 1221273.3.2050_4.peg, 1221273.3.3143_4.peg, 1221273.3.3252_4.peg, B770_RS0118205, 1221273.3.3269_2.peg, 1221273.3.450_3.peg, 1221273.3.1097.peg